Genome-scale metabolic model of Aspergillus oryzae (rpazuki/Organisms-Of-Interest): Galactose/Galactitol metabolism
Organism: an organism or community that the file does not name
28 reactions and 25 genes.

- alpha-D-glucose 6-phosphate <-> alpha-D-glucose 1-phosphate in the cytosol. Phosphoglucomutase (EC 5.4.2.2), encoded by AO090003000746.
- alpha-D-glucose 1-phosphate + UTP <-> diphosphate + UDP-glucose in the cytosol. UDP glucose pyrophosphorylase (EC 2.7.7.9), encoded by AO090038000558.
- UDP-D-galactose <-> UDP-glucose in the cytosol. UDP-glucose 4-epimerase (EC 5.1.3.2), encoded by AO090005001490.
- UDP-D-galactose <-> UDP-glucose in the cytosol. UDP-glucose 4-epimerase (EC 5.1.3.2), encoded by AO090010000463.
- UDP-D-galactose <-> UDP-glucose in the cytosol. UDP-glucose 4-epimerase (EC 5.1.3.2), encoded by AO090003001495.
- alpha-D-galactose 1-phosphate + UDP-glucose <-> alpha-D-glucose 1-phosphate + UDP-D-galactose in the cytosol. UTP-galactose-1-phosphate uridylyltransferase (EC 2.7.7.12), encoded by AO090026000490.
- alpha-D-glucose 6-phosphate <-> alpha-D-glucose 1-phosphate in the cytosol. Phosphoglucomutase (EC 5.4.2.2), encoded by AO090011000487.
- alpha-D-glucose 6-phosphate <-> alpha-D-glucose 1-phosphate in the cytosol. Phosphoglucomutase (EC 5.4.2.2), encoded by AO090001000101.
- alpha-D-galactose 1-phosphate + UTP <-> diphosphate + UDP-D-galactose in the cytosol. UTP-galactose-1-phosphate uridylyltransferase (EC 2.7.7.10), encoded by AO090026000490.
- H2O + melibiose -> D-galactose + alpha-D-glucose in the cytosol. Alpha-galactosidase (EC 3.2.1.22), encoded by AO090011000063.
- D-galactose + NADPH <-> galactitol + NADP(+) in the cytosol. Aldehyde reductase (EC 1.1.1.21), encoded by AO090012000869.
- D-galactose + NADPH <-> galactitol + NADP(+) in the cytosol. Aldehyde reductase (EC 1.1.1.21), encoded by AO090020000624.
- D-galactose + NADPH <-> galactitol + NADP(+) in the cytosol. Xylose reductase (EC 1.1.1.21), encoded by AO090023000264.
- D-galactose + NADPH <-> galactitol + NADP(+) in the cytosol. Aldehyde reductase (EC 1.1.1.21), encoded by AO090023000394.
- ATP + D-galactose -> ADP + alpha-D-galactose 1-phosphate in the cytosol. Galactokinase (EC 2.7.1.6), encoded by AO090003000570.
- D-galactose + oxygen -> D-galactonate + hydrogen peroxide in the cytosol. Galactose oxidase (EC 1.1.3.9), encoded by AO090308000021.
- D-galactose + oxygen -> D-galactonate + hydrogen peroxide in the cytosol. Galactose oxidase (EC 1.1.3.9), encoded by AO090011000020.
- H2O + melibiose -> D-galactose + alpha-D-glucose in the cytosol. Alpha-galactosidase (EC 3.2.1.22), encoded by AO090010000684.
- H2O + sucrose -> D-fructose + alpha-D-glucose in the extracellular space. Beta-fructofuranosidase (EC 3.2.1.26), encoded by AO090701000400.
- H2O + raffinose -> D-fructose + melibiose in the extracellular space. Beta-fructofuranosidase (EC 3.2.1.26), encoded by AO090701000400.
- H2O + melibiose -> D-galactose + alpha-D-glucose in the extracellular space. Alpha-galactosidase (EC 3.2.1.22), encoded by AO090003001305.
- H2O + melibiose -> D-galactose + alpha-D-glucose in the extracellular space. Alpha-galactosidase (EC 3.2.1.22), encoded by AO090023000151.
- H2O + melibiose -> D-galactose + alpha-D-glucose in the extracellular space. Alpha-galactosidase (EC 3.2.1.22), encoded by AO090005000217.
- ATP + tagatose <-> ADP + tagatose 6-phosphate in the cytosol. Tagatose kinase (EC 2.7.1.101), no gene assigned.
- ATP + tagatose 6-phosphate <-> ADP + D-tagatofuranose 1,6-bisphosphate in the cytosol. Phosphofructokinase (EC 2.7.1.11), encoded by AO090003001390.
- D-tagatofuranose 1,6-bisphosphate <-> D-glyceraldehyde 3-phosphate + glycerone phosphate in the cytosol. Tagatose-bisphosphate aldolase (EC 4.1.2.40), encoded by AO090009000065.
- D-tagatofuranose 1,6-bisphosphate <-> D-glyceraldehyde 3-phosphate + glycerone phosphate in the cytosol. Tagatose-bisphosphate aldolase (EC 4.1.2.40), encoded by AO090009000324.
- D-tagatofuranose 1,6-bisphosphate <-> D-glyceraldehyde 3-phosphate + glycerone phosphate in the cytosol. Tagatose-bisphosphate aldolase (EC 4.1.2.40), encoded by AO090701000462.